A KEGG organism pathway
Organism: Anopheles arabiensis (Eukaryotes > Animals > Insects > Diptera)
The steps and any description are KEGG's general ones. This genome's genes are matched to them by orthology.

Reaction sequence 1:
1) Oxaloacetate + Acetyl-CoA => Citrate. Citrate + CoA <=> Acetyl-CoA + H2O + Oxaloacetate (R00351, EC 2.3.3.1). Catalysed by citrate synthase: kdn (120899661).
2) Citrate => Isocitrate. Citrate <=> cis-Aconitate + H2O (R01325, EC 4.2.1.3). Catalysed by aconitate hydratase: 120895203, 120900833. Then: Isocitrate <=> cis-Aconitate + H2O (R01900, EC 4.2.1.3). Catalysed by aconitate hydratase: 120895203, 120900833. Alternatively: Citrate <=> Isocitrate (R01324, EC 4.2.1.3). Catalysed by aconitate hydratase: 120895203, 120900833.
3) Isocitrate => 2-Oxoglutarate. Isocitrate + NADP+ <=> Oxalosuccinate + NADPH + H+ (R01899, EC 1.1.1.42). Catalysed by isocitrate dehydrogenase: 120897465, 120900072. Then: Oxalosuccinate <=> 2-Oxoglutarate + CO2 (R00268, EC 1.1.1.42). Catalysed by isocitrate dehydrogenase: 120897465, 120900072. Alternatively: Isocitrate + NADP+ <=> 2-Oxoglutarate + CO2 + NADPH + H+ (R00267, EC 1.1.1.42). Catalysed by isocitrate dehydrogenase: 120897465, 120900072. Alternatively: Isocitrate + NAD+ <=> 2-Oxoglutarate + CO2 + NADH + H+ (R00709, EC 1.1.1.41). Catalysed by isocitrate dehydrogenase (NAD+): Idh3a (120894020), Idh3b (120899982), Idh3g (120907948).

Further reactions:
3-Methyl-2-oxobutanoic acid <=> L-Valine. L-Valine + 2-Oxoglutarate <=> 3-Methyl-2-oxobutanoic acid + L-Glutamate (R01214, EC 2.6.1.42). Catalysed by branched-chain amino acid aminotransferase: Bcat (120906128).
(S)-3-Methyl-2-oxopentanoic acid <=> L-Isoleucine. L-Isoleucine + 2-Oxoglutarate <=> (S)-3-Methyl-2-oxopentanoic acid + L-Glutamate (R02199, EC 2.6.1.42). Catalysed by branched-chain amino acid aminotransferase: Bcat.
N-Acetylornithine => L-Ornithine. N-Acetylornithine + H2O <=> Acetate + L-Ornithine (R00669, EC 3.5.1.14). Catalysed by aminoacylase: 120905887.
2-Oxoglutarate <=> L-Glutamate. L-Alanine + 2-Oxoglutarate <=> Pyruvate + L-Glutamate (R00258, EC 2.6.1.2). Catalysed by alanine transaminase: 120905477.
Links 2-Oxoglutarate + L-Phenylalanine and L-Glutamate + Phenylpyruvate. L-Phenylalanine + 2-Oxoglutarate <=> Phenylpyruvate + L-Glutamate (R00694, EC 2.6.1.1). Catalysed by aspartate aminotransferase, cytoplasmic: Got1 (120893536); aspartate aminotransferase, mitochondrial: Got2 (120902614).
Links 2-Oxoglutarate + L-Tyrosine and L-Glutamate + 3-(4-Hydroxyphenyl)pyruvate. L-Tyrosine + 2-Oxoglutarate <=> 3-(4-Hydroxyphenyl)pyruvate + L-Glutamate (R00734, EC 2.6.1.1). Catalysed by aspartate aminotransferase, cytoplasmic: Got1; aspartate aminotransferase, mitochondrial: Got2.
2-Oxoglutarate => Succinyl-CoA. 2-Oxoglutarate + CoA + NAD+ <=> Succinyl-CoA + CO2 + NADH + H+ (R08549, EC 1.2.1.105). Catalysed by 2-oxoglutarate dehydrogenase E1 component: 120895189; dihydrolipoyl dehydrogenase: 120904676; 2-oxoglutarate dehydrogenase E2 component (dihydrolipoamide succinyltransferase): 120894634.
2-Oxoadipate => Glutaryl-CoA. 2-Oxoadipate + CoA + NAD+ <=> Glutaryl-CoA + CO2 + NADH + H+ (R01933, EC 1.2.1.-). Catalysed by dihydrolipoyl dehydrogenase: 120904676; 2-oxoglutarate dehydrogenase E2 component (dihydrolipoamide succinyltransferase): 120894634; 2-oxoadipate dehydrogenase E1 component: 120905523.
Pyruvate => Acetyl-CoA. Pyruvate + CoA + NAD+ <=> Acetyl-CoA + CO2 + NADH + H+ (R00209, EC 1.2.1.104). Catalysed by pyruvate dehydrogenase E1 component subunit alpha: 120895398, 120897683; pyruvate dehydrogenase E1 component subunit beta: Pdhb (120902884); dihydrolipoyl dehydrogenase: 120904676; pyruvate dehydrogenase E2 component (dihydrolipoyllysine-residue acetyltransferase): muc (120903558).
3-Methyl-2-oxobutanoic acid => 2-Methylpropanoyl-CoA. 3-Methyl-2-oxobutanoic acid + CoA + NAD+ <=> 2-Methylpropanoyl-CoA + CO2 + NADH + H+ (R01210, EC 1.2.1.25). Catalysed by 2-oxoisovalerate dehydrogenase E1 component subunit alpha: BckdhA (120896852); 2-oxoisovalerate dehydrogenase E1 component subunit beta: BckdhB (120908729); dihydrolipoyl dehydrogenase: 120904676; 2-oxoisovalerate dehydrogenase E2 component (dihydrolipoyl transacylase): Dbct (120906443).
2-Oxobutanoate <=> (S)-2-Aminobutanoate. (S)-2-Aminobutanoate + 2-Oxoglutarate <=> 2-Oxobutanoate + L-Glutamate (R10991, EC 2.6.1.42). Catalysed by branched-chain amino acid aminotransferase: Bcat.
2-Oxobutanoate <=> (S)-2-Aminobutanoate. L-Alanine + 2-Oxobutanoate <=> Pyruvate + (S)-2-Aminobutanoate (R10992, EC 2.6.1.44). Catalysed by alanine-glyoxylate transaminase / (R)-3-amino-2-methylpropionate-pyruvate transaminase: 120901399.
(S)-3-Methyl-2-oxopentanoic acid => (S)-2-Methylbutanoyl-CoA. (S)-3-Methyl-2-oxopentanoic acid + CoA + NAD+ <=> (S)-2-Methylbutanoyl-CoA + CO2 + NADH + H+ (R03171, EC 1.2.1.25). Catalysed by 2-oxoisovalerate dehydrogenase E1 component subunit alpha: BckdhA; 2-oxoisovalerate dehydrogenase E1 component subunit beta: BckdhB; dihydrolipoyl dehydrogenase: 120904676; 2-oxoisovalerate dehydrogenase E2 component (dihydrolipoyl transacylase): Dbct.
Oxaloacetate <=> L-Aspartate. L-Aspartate + 2-Oxoglutarate <=> Oxaloacetate + L-Glutamate (R00355, EC 2.6.1.1). Catalysed by aspartate aminotransferase, cytoplasmic: Got1; aspartate aminotransferase, mitochondrial: Got2.
4-Methyl-2-oxopentanoate <=> L-Leucine. L-Leucine + 2-Oxoglutarate <=> 4-Methyl-2-oxopentanoate + L-Glutamate (R01090, EC 2.6.1.42). Catalysed by branched-chain amino acid aminotransferase: Bcat.
4-Methyl-2-oxopentanoate => 3-Methylbutanoyl-CoA. 4-Methyl-2-oxopentanoate + CoA + NAD+ <=> 3-Methylbutanoyl-CoA + CO2 + NADH + H+ (R01651, EC 1.2.1.25). Catalysed by 2-oxoisovalerate dehydrogenase E1 component subunit alpha: BckdhA; 2-oxoisovalerate dehydrogenase E1 component subunit beta: BckdhB; dihydrolipoyl dehydrogenase: 120904676; 2-oxoisovalerate dehydrogenase E2 component (dihydrolipoyl transacylase): Dbct.
L-Alanine <=> Pyruvate. L-Alanine + Glyoxylate <=> Pyruvate + Glycine (R00369, EC 2.6.1.44). Catalysed by alanine-glyoxylate transaminase / (R)-3-amino-2-methylpropionate-pyruvate transaminase: 120901399; alanine-glyoxylate transaminase / serine-glyoxylate transaminase / serine-pyruvate transaminase: Agxt (120895868), 120903496.
Links 2-Oxo-5-methylthiopentanoic acid and Homomethionine. 2-Oxo-5-methylthiopentanoic acid + L-Amino acid <=> Homomethionine + 2-Oxo acid (R08622, EC 2.6.1.-). Catalysed by branched-chain amino acid aminotransferase: Bcat.
Links 2-Oxo-6-methylthiohexanoic acid and Dihomomethionine. 2-Oxo-6-methylthiohexanoic acid + L-Amino acid <=> Dihomomethionine + 2-Oxo acid (R08626, EC 2.6.1.-). Catalysed by branched-chain amino acid aminotransferase: Bcat.

The pathway described above: 2-Oxocarboxylic acid metabolism - Anopheles arabiensis
KEGG pathway aara01210
Class: Pathway map

2-Oxocarboxylic acids, also called 2-oxo acids and alpha-keto acids, are the most elementary set of metabolites that includes pyruvate (2-oxopropanoate), 2-oxobutanoate, oxaloacetate (2-oxosuccinate) and 2-oxoglutarate. This diagram illustrates the architecture of chain extension and modification reaction modules for 2-oxocarboxylic acids. The chain extension module RM001 is a tricarboxylic pathway where acetyl-CoA derived carbon is used to extend the chain length by one. The chain modification modules RM002 (including RM032) and RM033, together with a reductive amination step (RC00006 or RC00036), generate basic and branched-chain amino acids, respectively. The modification module RM030 is used in the biosynthesis of glucosinolates, a class of plant secondary metabolites, for conversion to oxime followed by addition of thio-glucose moiety. Furthermore, the chain extension from 2-oxoadipate to 2-oxosuberate is followed by coenzyme B biosynthesis in methonogenic archaea.

Modules complete in this genome:
Citrate cycle, first carbon oxidation, oxaloacetate => 2-oxoglutarate (M00010)
Citrate cycle, second carbon oxidation, 2-oxoglutarate => oxaloacetate (M00011)
Pyruvate oxidation, pyruvate => acetyl-CoA (M00307)
